De Novo Triacylglycerol Biosynthesis TG(i-24:0/13:0/8:0) (SMP0149475)

Organism: Mus musculus
Category: Metabolite Pathway / Metabolic

Reactions among these elements:
1. Dihydroxyacetone phosphate + NADH => Glycerol 3-phosphate + NAD; catalyst: Glycerol-3-phosphate dehydrogenase [NAD(+)], cytoplasmic (Gpd1)
2. Isotetracosanoyl-CoA + Glycerol 3-phosphate => Coenzyme A + LysoPA(i-24:0/0:0); catalyst: Glycerol-3-phosphate acyltransferase (Gpam)
3. LysoPA(i-24:0/0:0) + Tridecanoyl-CoA => Coenzyme A + PA(i-24:0/13:0); catalyst: 1-Acyl-sn-glycerol-3-phosphate acyltransferase (Agpat2)
4. PA(i-24:0/13:0) + Water => DG(i-24:0/13:0/0:0) + Phosphate; catalyst: Phosphatidate phosphatase (Lpin1)
5. DG(i-24:0/13:0/0:0) + Octanoyl-CoA => TG(i-24:0/13:0/8:0) + Coenzyme A; catalyst: Diacylglycerol O-acyltransferase

Proteins:
Glycerol-3-phosphate dehydrogenase [NAD(+)], cytoplasmic (Gpd1, P13707)

Metabolites:
Coenzyme A; DG(i-24:0/13:0/0:0); Dihydroxyacetone phosphate; Glycerol 3-phosphate; Hydrogen Ion; Isotetracosanoyl-CoA; LysoPA(i-24:0/0:0); NAD; NADH; Octanoyl-CoA; PA(i-24:0/13:0); Phosphate; TG(i-24:0/13:0/8:0); Tridecanoyl-CoA; Water

Description:
A triglyceride (TG, triacylglycerol, TAG, or triacylglyceride) is an ester derived from glycerol and three fatty acids. Triglycerides are the main constituents of body fat in humans and other animals, as well as vegetable fat. They are also present in the blood to enable the bidirectional transference of adipose fat and blood glucose from the liver, and are a major component of human skin oils. (Wikipedia) De novo biosynthesis of triglycerides is also known as the phosphatidic acid pathway, and it is mainly associated with the liver and adipose tissue. All membrane-localized enzymes are coloured dark green in the image. First, dihydroxyacetone phosphate (or glycerone phosphate) from glycolysis is used by the cytosolic enzyme glycerol-3-phosphate dehydrogenase [NAD(+)] to synthesize sn-glycerol 3-phosphate. Second, the mitochondrial outer membrane enzyme glycerol-3-phosphate acyltransferase esterifies an acyl-group to the sn-1 position of sn-glycerol 3-phosphate to form 1-acyl-sn-glycerol 3-phosphate (lysophosphatidic acid or LPA). The next three steps are localized to the endoplasmic reticulum membrane. The enzyme 1-acyl-sn-glycerol-3-phosphate acyltransferase converts LPA into phosphatidic acid (1,2-diacyl-sn-glycerol 3-phosphate) by esterifying an acyl-group to the sn-2 position of the glycerol backbone. Next, magnesium-dependent phosphatidate phosphatase catalyzes the conversion of phosphatidic acid into diacylglycerol. Last, the enzyme diacylglycerol O-acyltransferase synthesizes triacylglycerol from diacylglycerol and a fatty acyl-CoA.

References:
PMID 3027100, PMID 3755721, PMID 3015943, PMID 1721057, PMID 16682971, PMID 16141072, PMID 9299423, PMID 14656967, PMID 15367102, PMID 11792863, PMID 11138012, PMID 9789033